One subsystem of iHol (Cecilio8422/iHol_GSMM), a genome-scale metabolic model of an organism or community that the file does not name: 4 reactions and 3 genes.

reaction | equation | compartment | EC | gene rule | PMID
FGAMSYN-RXN | 5'-phosphoribosyl-N-formylglycineamide + ATP + L-glutamine + H2O → 5-phosphoribosyl-N-formylglycineamidine + ADP + L-glutamate + H+ + phosphate | cytosol | 6.3.5.3 | Rhimi1_1_229614 | -
AIRS-RXN | 5-phosphoribosyl-N-formylglycineamidine + ATP → 5-aminoimidazole ribonucleotide + ADP + H+ + phosphate | cytosol | 6.3.3.1 | Rhimi1_1_213271 | -
PRPPAMIDOTRANS-RXN | L-glutamine + 5-phospho-alpha-D-ribose 1-diphosphate + H2O → 5-phospho-beta-D-ribosyl-amine + L-glutamate + diphosphate | cytosol | 2.4.2.14 | Rhimi1_1_274950 | -
GLYRIBONUCSYN-RXN | 5-phospho-beta-D-ribosyl-amine + ATP + glycine → 5-phospho-ribosyl-glycineamide + ADP + H+ + phosphate | cytosol | 6.3.4.13 | Rhimi1_1_213271 | -

Genes: Rhimi1_1_213271, Rhimi1_1_229614, Rhimi1_1_274950

Subsystem: 5-aminoimidazole ribonucleotide biosynthesis I